A KEGG organism pathway
Organism: Podospora pseudoanserina (Eukaryotes > Fungi > Ascomycetes > Sordariomycetes)
Projected from a reference pathway through KEGG orthologs, so not all of it need apply to this organism.

Reaction sequence 1
1) Pyruvate => (S)-2-Acetolactate. (S)-2-Acetolactate + CO2 <=> 2 Pyruvate (R00226, EC 2.2.1.6). Catalysed by acetolactate synthase I/II/III large subunit: ILV2 (QC764_303200); acetolactate synthase I/III small subunit: ILV6 (QC764_306450).
2) (S)-2-Acetolactate <=> 3-Hydroxy-3-methyl-2-oxobutanoic acid (R05071, EC 1.1.1.86). Catalysed by ketol-acid reductoisomerase: ILV5 (QC764_201050).
3) 3-Hydroxy-3-methyl-2-oxobutanoic acid => (R)-2,3-Dihydroxy-3-methylbutanoate. (R)-2,3-Dihydroxy-3-methylbutanoate + NADP+ <=> 3-Hydroxy-3-methyl-2-oxobutanoic acid + NADPH + H+ (R04440, EC 1.1.1.86). Catalysed by ketol-acid reductoisomerase: ILV5.
  Alternative to steps 2-3: (S)-2-Acetolactate => (R)-2,3-Dihydroxy-3-methylbutanoate. (R)-2,3-Dihydroxy-3-methylbutanoate + NADP+ <=> (S)-2-Acetolactate + NADPH + H+ (R04439, EC 1.1.1.86). Catalysed by ketol-acid reductoisomerase: ILV5.
4) (R)-2,3-Dihydroxy-3-methylbutanoate => 3-Methyl-2-oxobutanoic acid. (R)-2,3-Dihydroxy-3-methylbutanoate <=> 3-Methyl-2-oxobutanoic acid + H2O (R04441, EC 4.2.1.9). Catalysed by dihydroxy-acid dehydratase: ILV3 (QC764_0034450), QC764_0108150.
5) 3-Methyl-2-oxobutanoic acid <=> L-Valine. L-Valine + 2-Oxoglutarate <=> 3-Methyl-2-oxobutanoic acid + L-Glutamate (R01214, EC 2.6.1.42). Catalysed by branched-chain amino acid aminotransferase: QC764_105690, QC764_209970, BAT2 (QC764_408600).
6) New starting compound: 2-Oxobutanoate => (S)-2-Aceto-2-hydroxybutanoate. Pyruvate + 2-Oxobutanoate <=> (S)-2-Aceto-2-hydroxybutanoate + CO2 (R08648, EC 2.2.1.6). Catalysed by acetolactate synthase I/II/III large subunit: ILV2; acetolactate synthase I/III small subunit: ILV6.
7) (S)-2-Aceto-2-hydroxybutanoate <=> (R)-3-Hydroxy-3-methyl-2-oxopentanoate (R05069, EC 1.1.1.86). Catalysed by ketol-acid reductoisomerase: ILV5.
8) (R)-3-Hydroxy-3-methyl-2-oxopentanoate => (R)-2,3-Dihydroxy-3-methylpentanoate. (R)-2,3-Dihydroxy-3-methylpentanoate + NADP+ <=> (R)-3-Hydroxy-3-methyl-2-oxopentanoate + NADPH + H+ (R05068, EC 1.1.1.86). Catalysed by ketol-acid reductoisomerase: ILV5.
9) (R)-2,3-Dihydroxy-3-methylpentanoate => (S)-3-Methyl-2-oxopentanoic acid. (R)-2,3-Dihydroxy-3-methylpentanoate <=> (S)-3-Methyl-2-oxopentanoic acid + H2O (R05070, EC 4.2.1.9). Catalysed by dihydroxy-acid dehydratase: ILV3, QC764_0108150.
10) (S)-3-Methyl-2-oxopentanoic acid <=> L-Isoleucine. L-Isoleucine + 2-Oxoglutarate <=> (S)-3-Methyl-2-oxopentanoic acid + L-Glutamate (R02199, EC 2.6.1.42). Catalysed by branched-chain amino acid aminotransferase: QC764_105690, QC764_209970, BAT2.

Reaction sequence 2
1) Oxaloacetate + Acetyl-CoA => Citrate. Citrate + CoA <=> Acetyl-CoA + H2O + Oxaloacetate (R00351, EC 2.3.3.1, 2.3.3.5). Catalysed by citrate synthase: CIT1 (QC764_306780), QC764_404230, CIT3 (QC764_610000).
2) Citrate => Isocitrate. Citrate <=> cis-Aconitate + H2O (R01325, EC 4.2.1.3). Catalysed by aconitate hydratase: ACO1 (QC764_505970). Then: Isocitrate <=> cis-Aconitate + H2O (R01900, EC 4.2.1.3). Catalysed by aconitate hydratase: ACO1. Alternatively: Citrate <=> Isocitrate (R01324, EC 4.2.1.3). Catalysed by aconitate hydratase: ACO1.
3) Isocitrate => 2-Oxoglutarate. Isocitrate + NADP+ <=> Oxalosuccinate + NADPH + H+ (R01899, EC 1.1.1.42). Catalysed by isocitrate dehydrogenase: IDP2 (QC764_403040). Then: Oxalosuccinate <=> 2-Oxoglutarate + CO2 (R00268, EC 1.1.1.42). Catalysed by isocitrate dehydrogenase: IDP2. Alternatively: Isocitrate + NADP+ <=> 2-Oxoglutarate + CO2 + NADPH + H+ (R00267, EC 1.1.1.42). Catalysed by isocitrate dehydrogenase: IDP2. Alternatively: Isocitrate + NAD+ <=> 2-Oxoglutarate + CO2 + NADH + H+ (R00709, EC 1.1.1.41). Catalysed by isocitrate dehydrogenase (NAD+): IDH1 (QC764_105850), IDH2 (QC764_602730).

Reaction sequence 3
1) L-Glutamate => N-Acetyl-L-glutamate. Acetyl-CoA + L-Glutamate <=> CoA + N-Acetyl-L-glutamate (R00259, EC 2.3.1.1). Catalysed by amino-acid N-acetyltransferase: ARG2 (QC764_603620); glutamate N-acetyltransferase / amino-acid N-acetyltransferase: ECM42 (QC764_202830).
2) N-Acetyl-L-glutamate => N-Acetyl-L-glutamate 5-phosphate. ATP + N-Acetyl-L-glutamate <=> ADP + N-Acetyl-L-glutamate 5-phosphate (R02649, EC 2.7.2.8). Catalysed by N-acetyl-gamma-glutamyl-phosphate reductase / acetylglutamate kinase: ARG6 (QC764_114630).
3) N-Acetyl-L-glutamate 5-phosphate => N-Acetyl-L-glutamate 5-semialdehyde. N-Acetyl-L-glutamate 5-semialdehyde + Orthophosphate + NADP+ <=> N-Acetyl-L-glutamate 5-phosphate + NADPH + H+ (R03443, EC 1.2.1.38). Catalysed by N-acetyl-gamma-glutamyl-phosphate reductase / acetylglutamate kinase: ARG6.
4) N-Acetyl-L-glutamate 5-semialdehyde => N-Acetylornithine. N-Acetylornithine + 2-Oxoglutarate <=> N-Acetyl-L-glutamate 5-semialdehyde + L-Glutamate (R02283, EC 2.6.1.11). Catalysed by acetylornithine aminotransferase: ARG8 (QC764_309430).
5) N-Acetylornithine => L-Ornithine. N-Acetylornithine + H2O <=> Acetate + L-Ornithine (R00669, EC 3.5.1.16). Catalysed by acetylornithine deacetylase: QC764_0078380. Alternatively: N-Acetylornithine + L-Glutamate <=> L-Ornithine + N-Acetyl-L-glutamate (R02282, EC 2.3.1.35). Catalysed by glutamate N-acetyltransferase / amino-acid N-acetyltransferase: ECM42.

Reaction sequence 4
1) 2-Oxoglutarate + Acetyl-CoA => (R)-2-Hydroxybutane-1,2,4-tricarboxylate. Acetyl-CoA + H2O + 2-Oxoglutarate <=> (R)-2-Hydroxybutane-1,2,4-tricarboxylate + CoA (R00271, EC 2.3.3.14). Catalysed by homocitrate synthase: LYS21 (QC764_404040).
2) (R)-2-Hydroxybutane-1,2,4-tricarboxylate => (Z)-But-1-ene-1,2,4-tricarboxylate. (R)-2-Hydroxybutane-1,2,4-tricarboxylate <=> (Z)-But-1-ene-1,2,4-tricarboxylate + H2O (R03444, EC 4.2.1.-). Catalysed by homoaconitase: ACO2 (QC764_212390).
3) (Z)-But-1-ene-1,2,4-tricarboxylate => Homoisocitrate. Homoisocitrate <=> (Z)-But-1-ene-1,2,4-tricarboxylate + H2O (R04371, EC 4.2.1.36). Catalysed by homoaconitate hydratase: LYS4 (QC764_206510).
4) Homoisocitrate => 2-Oxoadipate. Homoisocitrate + NAD+ <=> 2-Oxoadipate + CO2 + NADH + H+ (R01934, EC 1.1.1.87). Catalysed by homoisocitrate dehydrogenase: LYS12 (QC764_106340).

Reaction sequence 5
1) 3-Methyl-2-oxobutanoic acid + Acetyl-CoA => alpha-Isopropylmalate. alpha-Isopropylmalate + CoA <=> Acetyl-CoA + 3-Methyl-2-oxobutanoic acid + H2O (R01213, EC 2.3.3.13). Catalysed by 2-isopropylmalate synthase: QC764_0019400, LEU4 (QC764_119640).
2) alpha-Isopropylmalate => (2R,3S)-3-Isopropylmalate. alpha-Isopropylmalate <=> 2-Isopropylmaleate + H2O (R03968, EC 4.2.1.33). Catalysed by 3-isopropylmalate dehydratase: LEU1 (QC764_303650). Then: (2R,3S)-3-Isopropylmalate <=> 2-Isopropylmaleate + H2O (R04001, EC 4.2.1.33). Catalysed by 3-isopropylmalate dehydratase: LEU1.
3) (2R,3S)-3-Isopropylmalate => 4-Methyl-2-oxopentanoate. (2R,3S)-3-Isopropylmalate + NAD+ <=> (2S)-2-Isopropyl-3-oxosuccinate + NADH + H+ (R04426, EC 1.1.1.85). Catalysed by 3-isopropylmalate dehydrogenase: LEU2 (QC764_708770). Then: 4-Methyl-2-oxopentanoate + CO2 <=> (2S)-2-Isopropyl-3-oxosuccinate (R01652). Non-enzymatic.

Further reactions
  D-erythro-3-Methylmalate => 2-Oxobutanoate. 2-Oxobutanoate + CO2 + NADH + H+ <=> D-erythro-3-Methylmalate + NAD+ (R00994, EC 1.1.1.85). Catalysed by 3-isopropylmalate dehydrogenase: LEU2.
  L-Aspartate => 4-Phospho-L-aspartate. ATP + L-Aspartate <=> ADP + 4-Phospho-L-aspartate (R00480, EC 2.7.2.4). Catalysed by aspartate kinase: QC764_209650.
  4-Phospho-L-aspartate => L-Aspartate 4-semialdehyde. L-Aspartate 4-semialdehyde + Orthophosphate + NADP+ <=> 4-Phospho-L-aspartate + NADPH + H+ (R02291, EC 1.2.1.11). Catalysed by aspartate-semialdehyde dehydrogenase: HOM2 (QC764_114990).
  2-Oxoglutarate <=> L-Glutamate. L-Alanine + 2-Oxoglutarate <=> Pyruvate + L-Glutamate (R00258, EC 2.6.1.2). Catalysed by alanine transaminase: ALT1 (QC764_406720).
  Links 2-Oxoglutarate + L-Phenylalanine and L-Glutamate + Phenylpyruvate. L-Phenylalanine + 2-Oxoglutarate <=> Phenylpyruvate + L-Glutamate (R00694, EC 2.6.1.1, 2.6.1.5, 2.6.1.57). Catalysed by aromatic amino acid aminotransferase I / 2-aminoadipate transaminase: ARO8_2 (QC764_109500); aspartate aminotransferase, cytoplasmic: aat2 (QC764_301780); aspartate aminotransferase, mitochondrial: AAT1 (QC764_311290).
  Links 2-Oxoglutarate + L-Tyrosine and L-Glutamate + 3-(4-Hydroxyphenyl)pyruvate. L-Tyrosine + 2-Oxoglutarate <=> 3-(4-Hydroxyphenyl)pyruvate + L-Glutamate (R00734, EC 2.6.1.1, 2.6.1.5, 2.6.1.57). Catalysed by aromatic amino acid aminotransferase I / 2-aminoadipate transaminase: ARO8_2; aspartate aminotransferase, cytoplasmic: aat2; aspartate aminotransferase, mitochondrial: AAT1.
  2-Oxoglutarate => Succinyl-CoA. 2-Oxoglutarate + CoA + NAD+ <=> Succinyl-CoA + CO2 + NADH + H+ (R08549, EC 1.2.1.105). Catalysed by 2-oxoglutarate dehydrogenase E1 component: KGD1 (QC764_605560); dihydrolipoyl dehydrogenase: LPD1 (QC764_505810); 2-oxoglutarate dehydrogenase E2 component (dihydrolipoamide succinyltransferase): KGD2 (QC764_505370).
  Homoisocitrate => Oxaloglutarate. Homoisocitrate + NAD+ <=> Oxaloglutarate + NADH + H+ (R04862, EC 1.1.1.87). Catalysed by homoisocitrate dehydrogenase: LYS12.
  Oxaloglutarate => 2-Oxoadipate. Oxaloglutarate <=> 2-Oxoadipate + CO2 (R01936, EC 1.1.1.87). Catalysed by homoisocitrate dehydrogenase: LYS12.
  2-Oxoadipate => Glutaryl-CoA. 2-Oxoadipate + CoA + NAD+ <=> Glutaryl-CoA + CO2 + NADH + H+ (R01933, EC 1.2.1.-). Catalysed by dihydrolipoyl dehydrogenase: LPD1; 2-oxoglutarate dehydrogenase E2 component (dihydrolipoamide succinyltransferase): KGD2.
  2-Oxoadipate <=> L-2-Aminoadipate. L-2-Aminoadipate + 2-Oxoglutarate <=> 2-Oxoadipate + L-Glutamate (R01939, EC 2.6.1.39). Catalysed by aromatic amino acid aminotransferase I / 2-aminoadipate transaminase: ARO8_2.
  Pyruvate => Acetyl-CoA. Pyruvate + CoA + NAD+ <=> Acetyl-CoA + CO2 + NADH + H+ (R00209, EC 1.2.1.104). Catalysed by pyruvate dehydrogenase E1 component subunit alpha: PDA1 (QC764_710050); pyruvate dehydrogenase E1 component subunit beta: PDB1 (QC764_115800); dihydrolipoyl dehydrogenase: LPD1; pyruvate dehydrogenase E2 component (dihydrolipoyllysine-residue acetyltransferase): LAT1 (QC764_302310).
  3-Methyl-2-oxobutanoic acid => 2-Methylpropanoyl-CoA. 3-Methyl-2-oxobutanoic acid + CoA + NAD+ <=> 2-Methylpropanoyl-CoA + CO2 + NADH + H+ (R01210, EC 1.2.1.25). Catalysed by 2-oxoisovalerate dehydrogenase E1 component subunit alpha: QC764_406250; 2-oxoisovalerate dehydrogenase E1 component subunit beta: QC764_408840; dihydrolipoyl dehydrogenase: LPD1; 2-oxoisovalerate dehydrogenase E2 component (dihydrolipoyl transacylase): QC764_0016030.
  2-Oxobutanoate <=> (S)-2-Aminobutanoate. (S)-2-Aminobutanoate + 2-Oxoglutarate <=> 2-Oxobutanoate + L-Glutamate (R10991, EC 2.6.1.42). Catalysed by branched-chain amino acid aminotransferase: QC764_105690, QC764_209970, BAT2.
  (S)-3-Methyl-2-oxopentanoic acid => (S)-2-Methylbutanoyl-CoA. (S)-3-Methyl-2-oxopentanoic acid + CoA + NAD+ <=> (S)-2-Methylbutanoyl-CoA + CO2 + NADH + H+ (R03171, EC 1.2.1.25). Catalysed by 2-oxoisovalerate dehydrogenase E1 component subunit alpha: QC764_406250; 2-oxoisovalerate dehydrogenase E1 component subunit beta: QC764_408840; dihydrolipoyl dehydrogenase: LPD1; 2-oxoisovalerate dehydrogenase E2 component (dihydrolipoyl transacylase): QC764_0016030.
  Oxaloacetate <=> L-Aspartate. L-Aspartate + 2-Oxoglutarate <=> Oxaloacetate + L-Glutamate (R00355, EC 2.6.1.1). Catalysed by aspartate aminotransferase, cytoplasmic: aat2; aspartate aminotransferase, mitochondrial: AAT1.
  alpha-Isopropylmalate => (2R,3S)-3-Isopropylmalate. (2R,3S)-3-Isopropylmalate <=> alpha-Isopropylmalate (R10170, EC 4.2.1.33). Catalysed by 3-isopropylmalate dehydratase: LEU1.
  (2R,3S)-3-Isopropylmalate => 4-Methyl-2-oxopentanoate. (2R,3S)-3-Isopropylmalate + NAD+ <=> 4-Methyl-2-oxopentanoate + CO2 + NADH + H+ (R10052, EC 1.1.1.85). Catalysed by 3-isopropylmalate dehydrogenase: LEU2.
  4-Methyl-2-oxopentanoate <=> L-Leucine. L-Leucine + 2-Oxoglutarate <=> 4-Methyl-2-oxopentanoate + L-Glutamate (R01090, EC 2.6.1.42). Catalysed by branched-chain amino acid aminotransferase: QC764_105690, QC764_209970, BAT2.
  4-Methyl-2-oxopentanoate => 3-Methylbutanoyl-CoA. 4-Methyl-2-oxopentanoate + CoA + NAD+ <=> 3-Methylbutanoyl-CoA + CO2 + NADH + H+ (R01651, EC 1.2.1.25). Catalysed by 2-oxoisovalerate dehydrogenase E1 component subunit alpha: QC764_406250; 2-oxoisovalerate dehydrogenase E1 component subunit beta: QC764_408840; dihydrolipoyl dehydrogenase: LPD1; 2-oxoisovalerate dehydrogenase E2 component (dihydrolipoyl transacylase): QC764_0016030.
  L-Alanine <=> Pyruvate. L-Alanine + Glyoxylate <=> Pyruvate + Glycine (R00369, EC 2.6.1.44). Catalysed by alanine-glyoxylate transaminase / serine-glyoxylate transaminase / serine-pyruvate transaminase: QC764_308220.
  Links 2-Oxo-5-methylthiopentanoic acid and Homomethionine. 2-Oxo-5-methylthiopentanoic acid + L-Amino acid <=> Homomethionine + 2-Oxo acid (R08622, EC 2.6.1.-). Catalysed by branched-chain amino acid aminotransferase: QC764_105690, QC764_209970, BAT2.
  Links 2-Oxo-6-methylthiohexanoic acid and Dihomomethionine. 2-Oxo-6-methylthiohexanoic acid + L-Amino acid <=> Dihomomethionine + 2-Oxo acid (R08626, EC 2.6.1.-). Catalysed by branched-chain amino acid aminotransferase: QC764_105690, QC764_209970, BAT2.

Name of this pathway: 2-Oxocarboxylic acid metabolism - Podospora pseudoanserina
KEGG pathway ppsa01210
Class: Pathway map

Modules complete in this genome
  Valine/isoleucine biosynthesis, pyruvate => valine / 2-oxobutanoate => isoleucine (M00019)
  Ornithine biosynthesis, glutamate => ornithine (M00028)
  Citrate cycle, first carbon oxidation, oxaloacetate => 2-oxoglutarate (M00010)
  Citrate cycle, second carbon oxidation, 2-oxoglutarate => oxaloacetate (M00011)
  Lysine biosynthesis, 2-oxoglutarate => 2-oxoadipate (M00433)
  Leucine biosynthesis, 2-oxoisovalerate => 2-oxoisocaproate (M00432)
  Pyruvate oxidation, pyruvate => acetyl-CoA (M00307)
